Lactobacillus pentosus MP-10 (Tjmoutinho/Lactobacillus): Streptomycin biosynthesis
Organism: Lactiplantibacillus pentosus
5 reactions and 6 genes.
The model file names no subsystems; reactions are grouped by the subsystem or pathway that their identifiers have in BiGG, VMH, KEGG or MetaCyc, so a group may be only a fragment of its pathway.

- dTDPglucose -> H2O + dTDP-4-oxo-6-deoxy-D-glucose in the cytosol. dTDPglucose 4,6-hydro-lyase (EC 4.2.1.46), encoded by 1028490_._4_._peg_._1375.
- H2O + Inositol 3-phosphate -> Phosphate + L-Inositol in the cytosol. 1D-myo-Inositol 3-phosphate phosphohydrolase (EC 3.1.3.25), encoded by 1028490_._4_._peg_._2286.
- NAD + L-Inositol <-> NADH + H+ + 2-Inosose in the cytosol. myo-Inositol:NAD+ 2-oxidoreductase (EC 1.1.1.18), encoded by 1028490_._4_._peg_._3625.
- ATP + Streptomycin <-> ADP + Streptomycin 6-phosphate in the cytosol. ATP:streptomycin 6-phosphotransferase (EC 2.7.1.72), encoded by 1028490_._4_._peg_._1205 or 1028490_._4_._peg_._1504.
- ATP + D-Glucose <-> ADP + H+ + D-glucose-6-phosphate in the cytosol. ATP:D-glucose 6-phosphotransferase (EC 2.7.1.1, 2.7.1.2), encoded by 1028490_._4_._peg_._1783.

Genes: 1028490_._4_._peg_._1375, 1028490_._4_._peg_._3625, 1028490_._4_._peg_._2286, 1028490_._4_._peg_._1205, 1028490_._4_._peg_._1504, 1028490_._4_._peg_._1783